# Cardiolipin Biosynthesis CL(16:1(9Z)/18:1(11Z)/18:1(11Z)/18:2(9Z,12Z)) (SMP0069098, PW070111)

Organism: Mus musculus
Category: Metabolic

## Summary
Cardiolipin (CL) is an important component of the inner mitochondrial membrane where it constitutes about 20% of the total lipid composition. It is essential for the optimal function of numerous enzymes that are involved in mitochondrial energy metabolism (Wikipedia). Cardiolipin biosynthesis occurs mainly in the mitochondria, but there also exists an alternative synthesis route for CDP-diacylglycerol that takes place in the endoplasmic reticulum. This second route may supplement this pathway. All membrane-localized enzymes are coloured dark green in the image. First, dihydroxyacetone phosphate (or glycerone phosphate) from glycolysis is used by the cytosolic enzyme glycerol-3-phosphate dehydrogenase [NAD(+)] to synthesize sn-glycerol 3-phosphate. Second, the mitochondrial outer membrane enzyme glycerol-3-phosphate acyltransferase esterifies an acyl-group to the sn-1 position of sn-glycerol 3-phosphate to form 1-acyl-sn-glycerol 3-phosphate (lysophosphatidic acid or LPA). Third, the enzyme 1-acyl-sn-glycerol-3-phosphate acyltransferase converts LPA into phosphatidic acid (PA or 1,2-diacyl-sn-glycerol 3-phosphate) by esterifying an acyl-group to the sn-2 position of the glycerol backbone. PA is then transferred to the inner mitochondrial membrane to continue cardiolipin synthesis. Fourth, magnesium-dependent phosphatidate cytidylyltransferase catalyzes the conversion of PA into CDP-diacylglycerol. Fifth, CDP-diacylglycerol--glycerol-3-phosphate 3-phosphatidyltransferase synthesizes phosphatidylglycerophosphate (PGP). Sixth, phosphatidylglycerophosphatase and protein-tyrosine phosphatase dephosphorylates PGP to form phosphatidylglycerol (PG). Last, cardiolipin synthase catalyzes the synthesis of cardiolipin by transferring a phosphatidyl group from a second CDP-diacylglycerol to PG. It requires a divalent metal cation cofactor.

## Reactions and transport
1. NADH + Dihydroxyacetone phosphate + Hydrogen Ion => NAD + Glycerol 3-phosphate; catalysed by Glycerol-3-phosphate dehydrogenase [NAD(+)], cytoplasmic (Gpd1)
2. Palmitoleyl-CoA + Glycerol 3-phosphate => Coenzyme A + LPA(16:1(9Z)/0:0); catalysed by Glycerol-3-phosphate acyltransferase 1, mitochondrial (Gpam)
3. LPA(16:1(9Z)/0:0) + cis-Vaccenoyl-CoA => Coenzyme A + PA(16:1(9Z)/18:1(11Z)); catalysed by 1-acyl-sn-glycerol-3-phosphate acyltransferase epsilon (Agpat5)
4. Transport: PA(16:1(9Z)/18:1(11Z)) [Mitochondrial Outer Membrane] => PA(16:1(9Z)/18:1(11Z)) [Mitochondrial Inner Membrane]
5. PA(16:1(9Z)/18:1(11Z)) + Cytidine triphosphate => CDP-DG(16:1(9Z)/18:1(11Z)) + Pyrophosphate; catalysed by Phosphatidate cytidylyltransferase 2 (Cds2); EC 2.7.7.41
6. CDP-DG(16:1(9Z)/18:1(11Z)) + Glycerol 3-phosphate => Cytidine monophosphate + PGP(16:1(9Z)/18:1(11Z)); catalysed by CDP-diacylglycerol--glycerol-3-phosphate 3-phosphatidyltransferase, mitochondrial (Pgs1); EC 2.7.8.5
7. Water + PGP(16:1(9Z)/18:1(11Z)) => PG(16:1(9Z)/18:1(11Z)) + Phosphate; catalysed by Phosphatidylglycerophosphatase and protein-tyrosine phosphatase 1 (Ptpmt1)
8. PG(16:1(9Z)/18:1(11Z)) + CDP-DG(18:1(11Z)/18:2(9Z,12Z)) => Cytidine monophosphate + CL(16:1(9Z)/18:1(11Z)/18:1(11Z)/18:2(9Z,12Z)); catalysed by Cardiolipin synthase (CMP-forming) (Crls1)

## Linked pathways
Glycolysis via Dihydroxyacetone phosphate

## Proteins
Glycerol-3-phosphate acyltransferase 1, mitochondrial (Gpam, Q61586); Phosphatidylglycerophosphatase and protein-tyrosine phosphatase 1 (Ptpmt1, Q66GT5); CDP-diacylglycerol--glycerol-3-phosphate 3-phosphatidyltransferase, mitochondrial (Pgs1, Q8BHF7); Phosphatidate cytidylyltransferase 2 (Cds2, Q99L43); 1-acyl-sn-glycerol-3-phosphate acyltransferase epsilon (Agpat5, Q9D1E8); Cardiolipin synthase (CMP-forming) (Crls1, Q80ZM8); Glycerol-3-phosphate dehydrogenase [NAD(+)], cytoplasmic (Gpd1, P13707)

## Metabolites
CDP-DG(16:1(9Z)/18:1(11Z)); CDP-DG(18:1(11Z)/18:2(9Z,12Z)); CL(16:1(9Z)/18:1(11Z)/18:1(11Z)/18:2(9Z,12Z)); Coenzyme A; Cytidine monophosphate; Cytidine triphosphate; Dihydroxyacetone phosphate; Glycerol 3-phosphate; Hydrogen Ion; LPA(16:1(9Z)/0:0); NAD; NADH; PA(16:1(9Z)/18:1(11Z)); PG(16:1(9Z)/18:1(11Z)); PGP(16:1(9Z)/18:1(11Z)); Palmitoleyl-CoA; Phosphate; Pyrophosphate; Water; cis-Vaccenoyl-CoA